Citrate cycle (TCA cycle) in Mahella australiensis (strain DSM 15567 / CIP 107919 / 50-1 BON)
Subsystem of Path2Models BMID000000141131, a genome-scale metabolic model of Mahella australiensis (strain DSM 15567 / CIP 107919 / 50-1 BON). It holds 22 reactions and 30 genes.
The model assigns no subsystems; reactions are grouped by the KEGG pathway of their KEGG reaction, so a group may be only a fragment of its pathway. Arrows are two-way because the pipeline did not curate directions.

1. isocitrate hydro-lyase (cis-aconitate-forming), EC 4.2.1.3
   H2O + cis-aconitate(3-) <-> isocitrate(3-)  (intracellular)
   Genes: Mahau_0319

2. Isocitrate:NAD+ oxidoreductase (decarboxylating), EC 1.1.1.286, 1.1.1.41
   NAD(+) + isocitrate(3-) <-> NADH(2-) + CO(2) + 2-oxoglutarate  (intracellular)
   Genes: Mahau_0320

3. 2-oxoglutarate:ferredoxin oxidoreductase (decarboxylating), EC 1.2.7.3
   2 H(+) + CO(2) + 2 reduced ferredoxin + succinyl-CoA(5-) <-> CoA + 2 oxidized ferredoxin + 2-oxoglutarate  (intracellular)
   Genes: Mahau_0641 or Mahau_0642 or Mahau_1840 or Mahau_1841 or Mahau_1842 or Mahau_1843

4. R00621, EC 1.2.4.2
   2 H(+) + 2-oxoglutarate + Thiamine diphosphate <-> CO(2) + 3-Carboxy-1-hydroxypropyl-ThPP  (intracellular)
   Genes: Mahau_0641 or Mahau_0642 or Mahau_1840 or Mahau_1841 or Mahau_1842 or Mahau_1843

5. R03316, EC 1.2.4.2
   [Dihydrolipoyllysine-residue succinyltransferase] S-succinyldihydrolipoyllysine + Thiamine diphosphate <-> 3-Carboxy-1-hydroxypropyl-ThPP + Enzyme N6-(lipoyl)lysine  (intracellular)
   Genes: Mahau_0641 or Mahau_0642 or Mahau_1840 or Mahau_1841 or Mahau_1842 or Mahau_1843

6. enzyme N6-(dihydrolipoyl)lysine:NAD+ oxidoreductase, EC 1.8.1.4
   H(+) + NADH(2-) + Enzyme N6-(lipoyl)lysine <-> dihydrolipoylprotein + NAD(+)  (intracellular)
   Genes: Mahau_0641 or Mahau_0642 or Mahau_1840 or Mahau_1841 or Mahau_1842 or Mahau_1843 or Mahau_2007 or Mahau_2008 or Mahau_2009 or Mahau_2010

7. succinyl-CoA:enzyme N6-(dihydrolipoyl)lysine S-succinyltransferase, EC 2.3.1.61
   dihydrolipoylprotein + succinyl-CoA(5-) <-> CoA + [Dihydrolipoyllysine-residue succinyltransferase] S-succinyldihydrolipoyllysine  (intracellular)
   Genes: Mahau_0641 or Mahau_0642 or Mahau_1840 or Mahau_1841 or Mahau_1842 or Mahau_1843

8. acetyl-CoA:enzyme N6-(dihydrolipoyl)lysine S-acetyltransferase, EC 2.3.1.12
   dihydrolipoylprotein + acetyl-CoA(4-) <-> CoA + [Dihydrolipoyllysine-residue acetyltransferase] S-acetyldihydrolipoyllysine  (intracellular)
   Genes: Mahau_2007 or Mahau_2008 or Mahau_2009 or Mahau_2010

9. R03270, EC 1.2.4.1
   H(+) + [Dihydrolipoyllysine-residue acetyltransferase] S-acetyldihydrolipoyllysine + Thiamine diphosphate <-> 2-Hydroxyethyl-ThPP + Enzyme N6-(lipoyl)lysine  (intracellular)
   Genes: Mahau_2007 or Mahau_2008 or Mahau_2009 or Mahau_2010

10. pyruvate:thiamin diphosphate acetaldehydetransferase (decarboxylating), EC 1.2.4.1, 2.2.1.6, 4.1.1.1
   H(+) + H(+) + pyruvate + Thiamine diphosphate <-> CO(2) + 2-Hydroxyethyl-ThPP  (intracellular)
   Genes: Mahau_2274 or Mahau_2781 or Mahau_2007 or Mahau_2008 or Mahau_2009 or Mahau_2010

11. GTP:oxaloacetate carboxy-lyase (adding GTP;phosphoenolpyruvate-forming), EC 4.1.1.32
   H(+) + oxaloacetate + GTP <-> CO(2) + GDP(2-) + phosphoenolpyruvate  (intracellular)
   Genes: Mahau_2356 or MetaCyc_GH33_2409_MONOMER

12. ITP:oxaloacetate carboxy-lyase (adding ITP; phosphoenolpyruvate-forming), EC 4.1.1.32, 4.1.1.49
   H(+) + CO(2) + phosphoenolpyruvate + IDP <-> ITP(3-) + oxaloacetate  (intracellular)
   Genes: Mahau_2356

13. ATP:oxaloacetate carboxy-lyase (transphosphorylating;phosphoenolpyruvate-forming), EC 4.1.1.49
   CO(2) + ADP + phosphoenolpyruvate <-> ATP + oxaloacetate  (intracellular)
   Genes: Mahau_2356

14. Pyruvate:carbon-dioxide ligase (ADP-forming), EC 6.4.1.1
   pyruvate + ATP + bicarbonate <-> H(+) + oxaloacetate + ADP + phosphate  (intracellular)
   Genes: Mahau_0038 or Mahau_0965 or Mahau_0966

15. (S)-malate:NAD+ oxidoreductase, EC 1.1.1.299, 1.1.1.37, 1.1.1.38
   H(+) + NADH(2-) + oxaloacetate <-> NAD(+) + (S)-malate  (intracellular)
   Genes: MetaCyc_GH33_502_MONOMER

16. (S)-malate hydro-lyase (fumarate-forming), EC 4.2.1.2
   H2O + fumarate(2-) <-> (S)-malate  (intracellular)
   Genes: Mahau_1830 or Mahau_1831 or MetaCyc_GH33_1876_MONOMER

17. acetyl-CoA:oxaloacetate C-acetyltransferase (thioester-hydrolysing), EC 2.3.3.1, 2.3.3.3, 4.1.3.7
   H2O + acetyl-CoA(4-) + oxaloacetate <-> H(+) + CoA + citrate  (intracellular)

18. citrate hydro-lyase (cis-aconitate-forming), EC 4.2.1.3, 4.2.1.4
   H2O + cis-aconitate(3-) <-> citrate  (intracellular)
   Genes: Mahau_0319 or MetaCyc_GH33_327_MONOMER

19. pyruvate:ferredoxin 2-oxidoreductase (CoA-acetylating), EC 1.2.7.-, 1.2.7.1
   H(+) + CO(2) + reduced ferredoxin + acetyl-CoA(4-) <-> CoA + oxidized ferredoxin + pyruvate  (intracellular)
   Genes: Mahau_2007 or Mahau_2008 or Mahau_2009 or Mahau_2010 or Mahau_1336 or Mahau_2316 or MetaCyc_GH33_2056_MONOMER or MetaCyc_GH33_2055_MONOMER or MetaCyc_GH33_2057_MONOMER

20. oxalosuccinate carboxy-lyase (2-oxoglutarate-forming), EC 1.1.1.41, 1.1.1.42, 4.1.1.-
   H(+) + oxalatosuccinate(3-) <-> CO(2) + 2-oxoglutarate  (intracellular)
   Genes: Mahau_0320

21. Isocitrate:NADP+ oxidoreductase, EC 1.1.1.42
   H(+) + oxalatosuccinate(3-) + NADPH <-> NADP(+) + isocitrate(3-)  (intracellular)
   Genes: Mahau_0320

22. Succinate:ubiquinone oxidoreductase, EC 1.3.5.1
   succinate(2-) + Ubiquinone <-> Ubiquinol + fumarate(2-)  (intracellular)
   Genes: Mahau_0411

Genes: Mahau_2356, MetaCyc_GH33_2409_MONOMER, Mahau_2007, Mahau_2008, Mahau_2009, Mahau_2010, Mahau_1336, Mahau_2316, MetaCyc_GH33_2056_MONOMER, MetaCyc_GH33_2055_MONOMER, MetaCyc_GH33_2057_MONOMER, Mahau_0641, Mahau_0642, Mahau_1840, Mahau_1841, Mahau_1842, Mahau_1843, Mahau_0320, Mahau_1830, Mahau_1831, MetaCyc_GH33_1876_MONOMER, Mahau_0319, MetaCyc_GH33_327_MONOMER, Mahau_2274, Mahau_2781, Mahau_0038, Mahau_0965, Mahau_0966, Mahau_0411, MetaCyc_GH33_502_MONOMER